One subsystem of Path2Models BMID000000141964, a genome-scale metabolic model of Cyanothece sp. (strain PCC 8802): 41 reactions and 67 genes.
The model assigns no subsystems; reactions are grouped by the KEGG pathway of their KEGG reaction, so a group may be only a fragment of its pathway. Arrows are two-way because the pipeline did not curate directions.

1. D-fructose-1,6-bisphosphate D-glyceraldehyde-3-phosphate-lyase (glycerone-phosphate-forming), EC 4.1.2.13
   D-fructofuranose 1,6-bisphosphate(4-) <=> D-glyceraldehyde 3-phosphate + glycerone phosphate  (intracellular)
   Genes: Cyan8802_0994 or MetaCyc_GJC3_1000_MONOMER

2. D-glyceraldehyde-3-phosphate:NAD+ oxidoreductase (phosphorylating), EC 1.2.1.12, 1.2.1.13, 1.2.1.59
   H(+) + NADH(2-) + 3-phosphonato-D-glyceroyl phosphate(4-) <=> D-glyceraldehyde 3-phosphate + NAD(+) + phosphate  (intracellular)
   Genes: Cyan8802_1697 or Cyan8802_3549 or MetaCyc_GJC3_1706_MONOMER

3. D-glyceraldehyde-3-phosphate aldose-ketose-isomerase, EC 5.3.1.1
   glycerone phosphate <=> D-glyceraldehyde 3-phosphate  (intracellular)
   Genes: Cyan8802_2499 or MetaCyc_GJC3_2521_MONOMER

4. D-glyceraldehyde-3-phosphate:NADP+ oxidoreductase (phosphorylating), EC 1.2.1.13, 1.2.1.59
   H(+) + 3-phosphonato-D-glyceroyl phosphate(4-) + NADPH <=> NADP(+) + D-glyceraldehyde 3-phosphate + phosphate  (intracellular)
   Genes: Cyan8802_3549 or Cyan8802_1697 or MetaCyc_GJC3_3587_MONOMER

5. Acetaldehyde:NADP+ oxidoreductase, EC 1.2.1.3, 1.2.1.4, 1.2.1.5
   H2O + NADP(+) + acetaldehyde <=> 2 H(+) + acetate + NADPH  (intracellular)
   Genes: Cyan8802_0334 or Cyan8802_1556

6. Acetaldehyde:NAD+ oxidoreductase, EC 1.17.1.4, 1.2.1.18, 1.2.1.19, 1.2.1.21, 1.2.1.22, 1.2.1.24, 1.2.1.28, 1.2.1.3, 1.2.1.31, 1.2.1.32, 1.2.1.36, 1.2.1.39, 1.2.1.41, 1.2.1.46, 1.2.1.47, 1.2.1.48, 1.2.1.5, 1.2.1.69, 1.2.1.8, 1.5.1.12
   H2O + acetaldehyde + NAD(+) <=> 2 H(+) + NADH(2-) + acetate  (intracellular)
   Genes: Cyan8802_0334 or Cyan8802_1556 or MetaCyc_GJC3_335_MONOMER or MetaCyc_GJC3_4258_MONOMER

7. Acetate:CoA ligase (AMP-forming), EC 6.2.1.1
   diphosphate(3-) + AMP + acetyl-CoA(4-) <=> CoA + acetate + ATP  (intracellular)
   Genes: Cyan8802_2604 or MetaCyc_GJC3_2627_MONOMER

8. Acetate:CoA ligase (ADP-forming), EC 6.2.1.13
   CoA + acetate + ATP <=> acetyl-CoA(4-) + ADP + phosphate  (intracellular)
   Genes: Cyan8802_2604 or MetaCyc_GJC3_2627_MONOMER

9. acetyl-CoA:enzyme N6-(dihydrolipoyl)lysine S-acetyltransferase, EC 2.3.1.12
   dihydrolipoylprotein + acetyl-CoA(4-) <=> CoA + [Dihydrolipoyllysine-residue acetyltransferase] S-acetyldihydrolipoyllysine  (intracellular)
   Genes: Cyan8802_1261 or Cyan8802_3213 or Cyan8802_3968 or Cyan8802_4191

10. R03270, EC 1.2.4.1
   H(+) + [Dihydrolipoyllysine-residue acetyltransferase] S-acetyldihydrolipoyllysine + Thiamine diphosphate <=> 2-Hydroxyethyl-ThPP + Enzyme N6-(lipoyl)lysine  (intracellular)
   Genes: Cyan8802_3213 or Cyan8802_4191 or Cyan8802_1261 or Cyan8802_3968

11. pyruvate:thiamin diphosphate acetaldehydetransferase (decarboxylating), EC 1.2.4.1, 2.2.1.6, 4.1.1.1
   H(+) + H(+) + pyruvate + Thiamine diphosphate <=> CO(2) + 2-Hydroxyethyl-ThPP  (intracellular)
   Genes: Cyan8802_3213 or Cyan8802_4191 or Cyan8802_0929 or Cyan8802_3652 or Cyan8802_4208 or Cyan8802_1261 or Cyan8802_3968 or MetaCyc_GJC3_4240_MONOMER

12. ATP:oxaloacetate carboxy-lyase (transphosphorylating;phosphoenolpyruvate-forming), EC 4.1.1.49
   CO(2) + ADP + phosphoenolpyruvate <=> ATP + oxaloacetate  (intracellular)
   Genes: Cyan8802_4079 or Cyan8802_2647 or MetaCyc_GJC3_4128_MONOMER

13. GTP:oxaloacetate carboxy-lyase (adding GTP;phosphoenolpyruvate-forming), EC 4.1.1.32
   H(+) + oxaloacetate + GTP <=> CO(2) + GDP(2-) + phosphoenolpyruvate  (intracellular)
   Genes: Cyan8802_2647 or Cyan8802_4079

14. pyruvate:ferredoxin 2-oxidoreductase (CoA-acetylating), EC 1.2.7.-, 1.2.7.1
   H(+) + CO(2) + reduced ferredoxin + acetyl-CoA(4-) <=> CoA + oxidized ferredoxin + pyruvate  (intracellular)
   Genes: Cyan8802_1261 or Cyan8802_3213 or Cyan8802_3968 or Cyan8802_4191 or Cyan8802_3966 or MetaCyc_GJC3_4013_MONOMER

15. ATP:pyruvate 2-O-phosphotransferase, EC 2.7.1.40
   pyruvate + ATP <=> H(+) + ADP + phosphoenolpyruvate  (intracellular)
   Genes: Cyan8802_2305 or Cyan8802_3524 or Cyan8802_2250 or Cyan8802_0623 or Cyan8802_2864 or Cyan8802_3993 or MetaCyc_GJC3_3561_MONOMER or MetaCyc_GJC3_2322_MONOMER

16. 2-phospho-D-glycerate hydro-lyase (phosphoenolpyruvate-forming), EC 4.2.1.11
   H2O + phosphoenolpyruvate <=> 2-phospho-D-glycerate  (intracellular)
   Genes: Cyan8802_1705 or MetaCyc_GJC3_1714_MONOMER

17. 2-Phospho-D-glycerate 2,3-phosphomutase, EC 5.4.2.1, 5.4.2.4
   3-phospho-D-glycerate <=> 2-phospho-D-glycerate  (intracellular)
   Genes: Cyan8802_2315 or Cyan8802_3311 or Cyan8802_3312 or Cyan8802_3590 or MetaCyc_GJC3_266_MONOMER or MetaCyc_GJC3_2332_MONOMER or MetaCyc_GJC3_3344_MONOMER or MetaCyc_GJC3_3345_MONOMER or MetaCyc_GJC3_3628_MONOMER

18. ITP:oxaloacetate carboxy-lyase (adding ITP; phosphoenolpyruvate-forming), EC 4.1.1.32, 4.1.1.49
   H(+) + CO(2) + phosphoenolpyruvate + IDP <=> ITP(3-) + oxaloacetate  (intracellular)
   Genes: Cyan8802_2647 or Cyan8802_4079

19. (S)-Lactate:NAD+ oxidoreductase, EC 1.1.1.27
   H(+) + NADH(2-) + pyruvate <=> (S)-lactate + NAD(+)  (intracellular)
   Genes: MetaCyc_GJC3_542_MONOMER

20. ethanol:NAD+ oxidoreductase, EC 1.1.1.1, 1.1.1.6, 1.1.1.71, 1.1.1.78
   H(+) + NADH(2-) + acetaldehyde <=> ethanol + NAD(+)  (intracellular)
   Genes: Cyan8802_2527 or MetaCyc_GJC3_2549_MONOMER

21. Ethanol:NADP+ oxidoreductase, EC 1.1.1.1, 1.1.1.184, 1.1.1.191, 1.1.1.2, 1.1.1.21, 1.1.1.215, 1.1.1.263, 1.1.1.265, 1.1.1.283, 1.1.1.71, 1.1.1.72, 1.1.1.79, 1.1.1.91
   H(+) + NADPH + acetaldehyde <=> ethanol + NADP(+)  (intracellular)
   Genes: Cyan8802_2527

22. ethanol:cytochrome c oxidoreductase, EC 1.1.2.8
   2 H(+) + 2 ferrocytochrome c + acetaldehyde <=> 2 ferricytochrome c + ethanol  (intracellular)
   Genes: Cyan8802_2527

23. ethanol:cytochrome c oxidoreductase, EC 1.1.2.7
   2 H(+) + 2 a reduced cytochrome cL + acetaldehyde <=> ethanol + 2 Cytochrome cL  (intracellular)
   Genes: Cyan8802_2527

24. enzyme N6-(dihydrolipoyl)lysine:NAD+ oxidoreductase, EC 1.8.1.4
   H(+) + NADH(2-) + Enzyme N6-(lipoyl)lysine <=> dihydrolipoylprotein + NAD(+)  (intracellular)
   Genes: Cyan8802_3968 or Cyan8802_1261 or Cyan8802_3213 or Cyan8802_4191

25. ATP:D-fructose-6-phosphate 1-phosphotransferase, EC 2.7.1.11
   H(+) + D-fructofuranose 1,6-bisphosphate(4-) + ADP <=> ATP + beta-D-fructofuranose 6-phosphate(2-)  (intracellular)
   Genes: Cyan8802_0186 or Cyan8802_3979 or Cyan8802_0441 or Cyan8802_2468 or MetaCyc_GJC3_186_MONOMER or MetaCyc_GJC3_4026_MONOMER

26. D-Fructose-1,6-bisphosphate 1-phosphohydrolase, EC 3.1.3.11
   H2O + D-fructofuranose 1,6-bisphosphate(4-) <=> beta-D-fructofuranose 6-phosphate(2-) + phosphate  (intracellular)
   Genes: Cyan8802_0441 or Cyan8802_2468 or Cyan8802_0186 or Cyan8802_3979 or MetaCyc_GJC3_444_MONOMER

27. alpha-D-Glucose 6-phosphate ketol-isomerase, EC 5.3.1.9
   beta-D-fructofuranose 6-phosphate(2-) <=> alpha-D-glucose 6-phosphate(2-)  (intracellular)
   Genes: Cyan8802_0452 or MetaCyc_GJC3_455_MONOMER

28. alpha-D-Glucose 1-phosphate 1,6-phosphomutase, EC 5.4.2.10, 5.4.2.2, 5.4.2.5, 5.4.2.6, 5.4.2.8
   alpha-D-glucose 6-phosphate(2-) <=> alpha-D-glucose 1-phosphate(2-)  (intracellular)
   Genes: Cyan8802_2833 or MetaCyc_GJC3_1807_MONOMER or MetaCyc_GJC3_2857_MONOMER

29. alpha-D-Glucose 6-phosphate ketol-isomerase, EC 5.1.3.15, 5.3.1.9
   alpha-D-glucose 6-phosphate(2-) <=> beta-D-glucose 6-phosphate(2-)  (intracellular)
   Genes: Cyan8802_0452

30. D-glucose-6-phosphate aldose-ketose-isomerase, EC 5.3.1.9
   beta-D-fructofuranose 6-phosphate(2-) <=> beta-D-glucose 6-phosphate(2-)  (intracellular)
   Genes: Cyan8802_0452 or MetaCyc_GJC3_455_MONOMER

31. ATP:beta-D-glucose 6-phosphotransferase, EC 2.7.1.1, 2.7.1.2
   H(+) + beta-D-glucose 6-phosphate(2-) + ADP <=> beta-D-glucose + ATP  (intracellular)
   Genes: Cyan8802_3364 or Cyan8802_3703 or MetaCyc_GJC3_3397_MONOMER

32. Polyphosphate:D-glucose 6-phosphotransferase, EC 2.7.1.63
   beta-D-glucose + an oligophosphate <=> an oligophosphate + beta-D-glucose 6-phosphate(2-)  (intracellular)
   Genes: Cyan8802_3364 or Cyan8802_3703

33. Polyphosphate:D-glucose 6-phosphotransferase, EC 2.7.1.63
   an oligophosphate + alpha-D-glucose <=> an oligophosphate + alpha-D-glucose 6-phosphate(2-)  (intracellular)
   Genes: Cyan8802_3364 or Cyan8802_3703

34. ATP:alpha-D-glucose 6-phosphotransferase, EC 2.7.1.1, 2.7.1.2
   H(+) + alpha-D-glucose 6-phosphate(2-) + ADP <=> ATP + alpha-D-glucose  (intracellular)
   Genes: Cyan8802_3364 or Cyan8802_3703

35. alpha-D-Glucose 6-phosphate phosphohydrolase, EC 3.1.3.9
   H2O + alpha-D-glucose 6-phosphate(2-) <=> phosphate + alpha-D-glucose  (intracellular)
   Genes: Cyan8802_3364 or Cyan8802_3703

36. ADP:D-glucose 6-phosphotransferase, EC 2.7.1.147
   H(+) + AMP + alpha-D-glucose 6-phosphate(2-) <=> ADP + alpha-D-glucose  (intracellular)
   Genes: Cyan8802_3364 or Cyan8802_3703

37. D-glucose 1-epimerase, EC 5.1.3.3
   beta-D-glucose <=> alpha-D-glucose  (intracellular)
   Genes: MetaCyc_GJC3_3805_MONOMER

38. ADP:D-glucose 6-phosphotransferase, EC 2.7.1.147
   H(+) + AMP + beta-D-glucose 6-phosphate(2-) <=> beta-D-glucose + ADP  (intracellular)
   Genes: Cyan8802_3364 or Cyan8802_3703

39. ADP:D-fructose-6-phosphate 1-phosphotransferase, EC 2.7.1.146
   H(+) + AMP + D-fructofuranose 1,6-bisphosphate(4-) <=> ADP + beta-D-fructofuranose 6-phosphate(2-)  (intracellular)
   Genes: Cyan8802_0186 or Cyan8802_0441 or Cyan8802_2468 or Cyan8802_3979

40. 3-phospho-D-glycerate 1,2-phosphomutase, EC 5.4.2.1, 5.4.2.4
   H(+) + 2,3-bisphosphonato-D-glycerate(5-) <=> 3-phosphonato-D-glyceroyl phosphate(4-)  (intracellular)
   Genes: MetaCyc_GJC3_2332_MONOMER

41. ATP:3-phospho-D-glycerate 1-phosphotransferase, EC 2.7.2.3
   3-phosphonato-D-glyceroyl phosphate(4-) + ADP <=> 3-phospho-D-glycerate + ATP  (intracellular)
   Genes: Cyan8802_4417 or MetaCyc_GJC3_4467_MONOMER

Genes: Cyan8802_0994, MetaCyc_GJC3_1000_MONOMER, Cyan8802_0334, Cyan8802_1556, MetaCyc_GJC3_335_MONOMER, MetaCyc_GJC3_4258_MONOMER, Cyan8802_2527, MetaCyc_GJC3_2549_MONOMER, Cyan8802_3213, Cyan8802_4191, Cyan8802_0929, Cyan8802_3652, Cyan8802_4208, Cyan8802_1261, Cyan8802_3968, MetaCyc_GJC3_4240_MONOMER, Cyan8802_2305, Cyan8802_3524, Cyan8802_2250, Cyan8802_0623, Cyan8802_2864, Cyan8802_3993, MetaCyc_GJC3_3561_MONOMER, MetaCyc_GJC3_2322_MONOMER, Cyan8802_1705, MetaCyc_GJC3_1714_MONOMER, Cyan8802_2315, Cyan8802_3311, Cyan8802_3312, Cyan8802_3590, MetaCyc_GJC3_266_MONOMER, MetaCyc_GJC3_2332_MONOMER, MetaCyc_GJC3_3344_MONOMER, MetaCyc_GJC3_3345_MONOMER, MetaCyc_GJC3_3628_MONOMER, Cyan8802_1697, Cyan8802_3549, MetaCyc_GJC3_1706_MONOMER, Cyan8802_2499, MetaCyc_GJC3_2521_MONOMER, Cyan8802_0186, Cyan8802_3979, Cyan8802_0441, Cyan8802_2468, MetaCyc_GJC3_186_MONOMER, MetaCyc_GJC3_4026_MONOMER, MetaCyc_GJC3_444_MONOMER, Cyan8802_0452, MetaCyc_GJC3_455_MONOMER, Cyan8802_2833, MetaCyc_GJC3_1807_MONOMER, MetaCyc_GJC3_2857_MONOMER, Cyan8802_3364, Cyan8802_3703, MetaCyc_GJC3_3397_MONOMER, Cyan8802_4417, MetaCyc_GJC3_4467_MONOMER, Cyan8802_4079, Cyan8802_2647, MetaCyc_GJC3_4128_MONOMER, MetaCyc_GJC3_3587_MONOMER, Cyan8802_2604, MetaCyc_GJC3_2627_MONOMER, Cyan8802_3966, MetaCyc_GJC3_4013_MONOMER, MetaCyc_GJC3_3805_MONOMER, MetaCyc_GJC3_542_MONOMER

Subsystem: Glycolysis / Gluconeogenesis